Common Pathway For Synthesis of Aromatic Compounds (DAHP synthase to chorismate) in Aquifex aeolicus VF5
Subsystem of Aquifex_aeolicus_VF5_SEED_model (yw595/SEED), a genome-scale metabolic model of Aquifex aeolicus VF5. It holds 5 reactions and 5 genes.

- NADP + Shikimate ⇌ NADPH + H+ + 3-Dehydroshikimate in the cytosol. Shikimate:NADP+ 5-oxidoreductase (EC 1.1.1.282), encoded by peg.626.
- 5-Dehydroquinate → H2O + 3-Dehydroshikimate in the cytosol. 3-Dehydroquinate hydro-lyase (EC 4.2.1.10), encoded by peg.14.
- ATP + Shikimate ⇌ ADP + 3-phosphoshikimate in the cytosol. ATP:shikimate 3-phosphotransferase (EC 2.7.1.71), encoded by peg.1509.
- Phosphoenolpyruvate + 3-phosphoshikimate ⇌ Phosphate + H+ + 5-O--1-Carboxyvinyl-3-phosphoshikimate in the cytosol. Phosphoenolpyruvate:3-phosphoshikimate (EC 2.5.1.19), encoded by peg.1074.
- 5-O--1-Carboxyvinyl-3-phosphoshikimate → Phosphate + H+ + Chorismate in the cytosol. 5-O-(1-Carboxyvinyl)-3-phosphoshikimate phosphate-lyase (EC 4.2.3.5), encoded by peg.68.